Streptomycin biosynthesis in Lactiplantibacillus plantarum LP91
Subsystem of Lactobacillus plantarum LP91 (Tjmoutinho/Lactobacillus), a genome-scale metabolic model of Lactiplantibacillus plantarum LP91. It holds 5 reactions and 6 genes.
The model file names no subsystems; reactions are grouped by the subsystem or pathway that their identifiers have in BiGG, VMH, KEGG or MetaCyc, so a group may be only a fragment of its pathway.

1. dTDPglucose 4,6-hydro-lyase, EC 4.2.1.46
   dTDPglucose => H2O + dTDP-4-oxo-6-deoxy-D-glucose  (cytosol)
   Genes: 1403542_._3_._peg_._886

2. dTDP-4-dehydro-6-deoxy-D-glucose 3,5-epimerase, EC 5.1.3.13
   dTDP-4-oxo-6-deoxy-D-glucose <=> dTDP-4-oxo-L-rhamnose  (cytosol)
   Genes: 1403542_._3_._peg_._885

3. 1D-myo-Inositol 3-phosphate phosphohydrolase, EC 3.1.3.25
   H2O + Inositol 3-phosphate => Phosphate + L-Inositol  (cytosol)
   Genes: 1403542_._3_._peg_._1616

4. ATP:streptomycin 6-phosphotransferase, EC 2.7.1.72
   ATP + Streptomycin <=> ADP + Streptomycin 6-phosphate  (cytosol)
   Genes: 1403542_._3_._peg_._748 or 1403542_._3_._peg_._974

5. ATP:D-glucose 6-phosphotransferase, EC 2.7.1.1, 2.7.1.2
   ATP + D-Glucose <=> ADP + H+ + D-glucose-6-phosphate  (cytosol)
   Genes: 1403542_._3_._peg_._1156

Genes: 1403542_._3_._peg_._885, 1403542_._3_._peg_._886, 1403542_._3_._peg_._1616, 1403542_._3_._peg_._748, 1403542_._3_._peg_._974, 1403542_._3_._peg_._1156